Pathway: Benzoate degradation - Staphylococcus epidermidis ATCC 12228
KEGG pathway sep00362
Organism: Staphylococcus epidermidis ATCC 12228 (Prokaryotes > Bacteria > Bacilli > Staphylococcus)
Genes are placed on KEGG's reference pathway by orthology. The organism may not use every step.
Class: Metabolism > Xenobiotics biodegradation and metabolism

## Reactions
  Catechol => 2-Hydroxymuconate semialdehyde. Catechol + Oxygen <=> 2-Hydroxymuconate semialdehyde (R00816, EC 1.13.11.2). Catalysed by catechol 2,3-dioxygenase: SE_2070, SE_0869.
  2-Hydroxy-2,4-pentadienoate => 4-Hydroxy-2-oxopentanoate. 2-Hydroxy-2,4-pentadienoate + H2O <=> 4-Hydroxy-2-oxopentanoate (R02601, EC 4.2.1.80). Catalysed by 2-keto-4-pentenoate hydratase: SE_2356.
  2-Hydroxymuconate <=> gamma-Oxalocrotonate (R03966, EC 5.3.2.6). Catalysed by 4-oxalocrotonate tautomerase: SE_1045.
  Acetoacetyl-CoA => Acetyl-CoA. 2 Acetyl-CoA <=> CoA + Acetoacetyl-CoA (R00238, EC 2.3.1.9). Catalysed by acetyl-CoA C-acetyltransferase: SE_2384, SE_0346.
  3-Sulfocatechol => 2-Hydroxymuconate. 3-Sulfocatechol + Oxygen + H2O <=> 2-Hydroxymuconate + Sulfite (R07795, EC 1.13.11.2). Catalysed by catechol 2,3-dioxygenase: SE_2070, SE_0869.
